The Consensus Genome-Scale Metabolic Model of Yeast (hongzhonglu/digital_cell_course): Arginine and proline metabolism
Organism: Saccharomyces cerevisiae S288C
26 reactions and 15 genes.

1. adenosylmethionine decarboxylase (r_0145), EC 4.1.1.50
   H+ + S-adenosyl-L-methionine → carbon dioxide + S-adenosylmethioninamine  (cytoplasm)
   Genes: SPE2 [YOL052C]
   Evidence: PMID 3087344
   KEGG R00178; MetaNetX MNXR95455

2. spermidine synthase (r_1001), EC 2.5.1.16
   putrescine + S-adenosylmethioninamine → 5'-S-methyl-5'-thioadenosine + H+ + spermidine  (cytoplasm)
   Genes: SPE3 [YPR069C]
   KEGG R01920; MetaNetX MNXR95860

3. deoxyhypusine synthase, cytosolic/mitochondrial (r_0331), EC 2.5.1.46
   H2O [cytoplasm] + spermidine [cytoplasm] + ubiquinone-6 [mitochondrion] → 4-aminobutanal [cytoplasm] + trimethylenediamine [cytoplasm] + ubiquinol-6 [mitochondrion]
   Genes: DYS1 [YHR068W]
   MetaNetX MNXR136013

4. 4-Aminobutyraldehyde:NAD+ oxidoreductase (r_4292), EC 1.2.1.3
   4-aminobutanal + H2O + NADP(+) ⇌ gamma-aminobutyrate + 2 H+ + NADPH  (cytoplasm)
   Genes: HFD1 [YMR110C]
   KEGG R01986; MetaNetX MNXR94991
   Note: added after new annotation (PR #142)

5. 4-aminobutanal:NAD+ 1-oxidoreductase; 4-aminobutyraldehyde:NAD+ oxidoreductase (r_4293), EC 1.2.1.3
   4-aminobutanal + H2O + NAD → gamma-aminobutyrate + 2 H+ + NADH  (cytoplasm)
   Genes: HFD1 [YMR110C]
   KEGG R02549; MetaNetX MNXR95191
   Note: added after new annotation (PR #142)

6. spermine synthase (r_1002), EC 2.5.1.22
   S-adenosylmethioninamine + spermidine → 5'-S-methyl-5'-thioadenosine + H+ + spermine  (cytoplasm)
   Genes: SPE4 [YLR146C]
   KEGG R02869; MetaNetX MNXR96042

7. poylamine oxidase (r_0937), EC 1.5.3.17
   H2O + oxygen + spermine → 3-aminopropanal + hydrogen peroxide + spermidine  (cytoplasm)
   Genes: FMS1 [YMR020W]
   Evidence: PMID 12670477
   KEGG R09076; MetaNetX MNXR103059

8. spermidine acetyltransferase (r_2050)
   acetyl-CoA + spermidine → coenzyme A + H+ + N(1)-acetylspermidine  (cytoplasm)
   MetaNetX MNXR104491

9. diamine transaminase (r_1739)
   acetyl-CoA + spermine → coenzyme A + H+ + N(1)-acetylspermine  (cytoplasm)
   Genes: PAA1 [YDR071C]
   MetaNetX MNXR97455

10. Aminobutyraldehyde dehydrogenase (r_0201), EC 1.2.1.5
   4-aminobutanal + H2O + NAD → gamma-aminobutyrate + 2 H+ + NADH  (mitochondrion)
   Genes: ALD4 [YOR374W]
   KEGG R02549; MetaNetX MNXR95191

11. L-1-pyrroline-3-hydroxy-5-carboxylate dehydrogenase (r_0672), EC 1.2.1.88
   1-pyrroline-3-hydroxy-5-carboxylic acid + 2 H2O + NAD ⇌ erythro-4-hydroxy-L-glutamic acid + H+ + NADH  (mitochondrion)
   Genes: PUT2 [YHR037W]
   KEGG R04444; MetaNetX MNXR102616

12. L-4-hydroxyglutamate semialdehyde dehydrogenase (r_0673), EC 1.2.1.88
   H2O + L-4-hydroxyglutamic semialdehyde + NAD ⇌ erythro-4-hydroxy-L-glutamic acid + 2 H+ + NADH  (mitochondrion)
   Genes: PUT2 [YHR037W]
   KEGG R05051; MetaNetX MNXR95015

13. L-erythro-4-hydroxyglutamate:2-oxoglutarate aminotransferase (r_0682), EC 2.6.1.1
   2-oxoglutarate + erythro-4-hydroxy-L-glutamic acid → 4-hydroxy-2-oxoglutarate + L-glutamate  (mitochondrion)
   Genes: AAT1 [YKL106W]
   KEGG R03266; MetaNetX MNXR97908

14. L-erythro-4-hydroxyglutamate:2-oxoglutarate aminotransferase (r_0681), EC 2.6.1.1
   2-oxoglutarate + erythro-4-hydroxy-L-glutamic acid → 4-hydroxy-2-oxoglutarate + L-glutamate  (cytoplasm)
   Genes: AAT2 [YLR027C]
   KEGG R03266; MetaNetX MNXR97908

15. glutamate 5-kinase (r_0468), EC 2.7.2.11
   ATP + L-glutamate → ADP + L-gamma-glutamyl phosphate  (cytoplasm)
   Genes: PRO1 [YDR300C]
   KEGG R00239; MetaNetX MNXR100277

16. glutamate-5-semialdehyde dehydrogenase (r_0473), EC 1.2.1.41
   H+ + L-gamma-glutamyl phosphate + NADPH → L-glutamic 5-semialdehyde + NADP(+) + phosphate  (cytoplasm)
   Genes: PRO2 [YOR323C]
   KEGG R03313; MetaNetX MNXR99896

17. L-glutamate 5-semialdehyde dehydratase (r_1887)
   L-glutamic 5-semialdehyde ⇌ 1-pyrroline-5-carboxylate + H+ + H2O  (cytoplasm)
   KEGG R03314; MetaNetX MNXR99897

18. pyrroline-5-carboxylate reductase (r_0957), EC 1.5.1.2
   1-pyrroline-5-carboxylate + 2 H+ + NADPH → L-proline + NADP(+)  (cytoplasm)
   Genes: PRO3 [YER023W]
   KEGG R01251; MetaNetX MNXR102302

19. L-erythro-4-hydroxyglutamate:2-oxoglutarate aminotransferase (r_0683), EC 2.6.1.1
   2-oxoglutarate + erythro-4-hydroxy-L-glutamic acid → 4-hydroxy-2-oxoglutarate + L-glutamate  (peroxisome)
   Genes: AAT2 [YLR027C]
   KEGG R03266; MetaNetX MNXR97908

20. ornithine transaminase (r_0819), EC 2.6.1.13
   2-oxoglutarate + ornithine → L-glutamate + L-glutamic 5-semialdehyde  (cytoplasm)
   Genes: CAR2 [YLR438W]
   KEGG R00667; MetaNetX MNXR102220

21. L-1-pyrroline-3-hydroxy-5-carboxylate spontaneous conversion to L-4-hydroxyglutamate semialdehyde (r_1871)
   1-pyrroline-3-hydroxy-5-carboxylic acid + H+ + H2O → L-4-hydroxyglutamic semialdehyde  (mitochondrion)

22. N4-Acetylaminobutanal:NAD+ oxidoreductase (r_4302), EC 1.2.1.3
   H2O + NAD + N4-Acetylaminobutanal ⇌ 2 H+ + NADH + 4-Acetamidobutanoate  (cytoplasm)
   Genes: HFD1 [YMR110C]
   KEGG R05050; MetaNetX MNXR101805
   Note: added after new annotation (PR #142)

23. R07420 (r_4363)
   N-phosphocreatine → phosphate + creatinine  (cytoplasm)
   KEGG R07420; MetaNetX MNXR111061
   Note: added after the Biolog update (PR #149); seed:rxn05129;N-phosphocreatine_P Source

24. ATP:L-arginine Nomega-phosphotransferase (r_4366), EC 2.7.3.3
   ADP + H+ + N(omega)-phospho-L-arginine ⇌ ATP + L-arginine  (cytoplasm)
   KEGG R00554; MetaNetX MNXR95943
   Note: added after the Biolog update (PR #149); rhea:22940;N(omega)-phospho-L-arginine_P Source

25. L-hydroxyproline reductase (NADP) (r_0687), EC 1.5.1.2
   1-pyrroline-3-hydroxy-5-carboxylic acid + 2 H+ + NADPH → NADP(+) + trans-4-hydroxy-L-proline  (cytoplasm)
   Genes: PRO3 [YER023W]
   KEGG R03293; MetaNetX MNXR100699

26. trans-4-hydroxy-L-proline dehydrogenase (r_4760), EC 1.5.1.2
   NAD + trans-4-hydroxy-L-proline ⇌ 1-pyrroline-3-hydroxy-5-carboxylic acid + 2 H+ + NADH  (cytoplasm)
   Genes: PRO3 [YER023W]
   KEGG R03291; MetaNetX MNXR100698
   Note: New rxns from databases curation (PR #304)